Generated by homology with MetaCyc database (JunGeng/Microbiota-D3): TCA cycle III (animals)
Organism: Eggerthella lenta DSM 2243
6 reactions and 5 genes.

- (S)-malate <-> fumarate + H2O in the system. fumarase;fumarate hydratase;fumarase C;fumarase A;fumarase B (EC 4.2.1.2), encoded by LUA64_RS05385.
- (S)-malate + NAD+ <-> NADH + oxaloacetate + H+ in the system. malate dehydrogenase;malate dehydrogenase (NAD-linked);malate dehydrogenase (NAD) (EC 1.1.1.37), encoded by mdh.
- acetyl-CoA + oxaloacetate + H2O -> citrate + CoA + H+ in the system. citrate synthase (EC 2.3.3.16, 2.3.3.1), encoded by LUA64_RS00410.
- citrate <-> cis-aconitate + H2O in the system. citrate hydro-lyase;citrate dehydratase;citrate hydro-lyase (cis-aconitate-forming);aconitase;aconitate hydratase;Cytoplasmic aconitate hydratase, encoded by WP_015761104.1.
- cis-aconitate + H2O <-> D-threo-isocitrate in the system. D-threo-isocitrate hydro-lyase (cis-aconitate-forming);aconitate hydratase;aconitase, encoded by WP_015761104.1.
- NAD+ + D-threo-isocitrate -> 2-oxoglutarate + CO2 + NADH in the system. isocitrate dehydrogenase;NAD+-dependent isocitrate dehydrogenase (EC 1.1.1.286, 1.1.1.41), encoded by WP_015761105.1.

Genes: WP_015761105.1, LUA64_RS05385, LUA64_RS00410, WP_015761104.1, mdh